RNA degradation - Acinetobacter sp. LF10
KEGG pathway aclf03018
Organism: Acinetobacter sp. LF10 (Prokaryotes > Bacteria > other Gammaproteobacteria > Acinetobacter)
Derived from the reference map by orthology, which does not show that the pathway is active here.
Only part of this genome's gene assignments is listed here.
Class: Genetic Information Processing > Folding, sorting and degradation

The correct processing, quality control and turnover of cellular RNA molecules are critical to many aspects in the expression of genetic information. In eukaryotes, two major pathways of mRNA decay exist and both pathways are initiated by poly(A) shortening of the mRNA. In the 5' to 3' pathway, this is followed by decapping which then permits the 5' to 3' exonucleolytic degradation of transcripts. In the 3' to 5' pathway, the exosome, a large multisubunit complex, plays a key role. The exosome exists in archaeal cells, too. In bacteria, endoribonuclease E, a key enzyme involved in RNA decay and processing, organizes a protein complex called degradosome. RNase E or R interacts with the phosphate-dependent exoribonuclease polynucleotide phosphorylase, DEAD-box helicases, and additional factors in the RNA-degrading complex.

Genes
- ppk1 (ACN19N_04410): polyphosphate kinase [K00937; EC 2.7.4.1]
- pnp (ACN19N_13860): polyribonucleotide nucleotidyltransferase [K00962; EC 2.7.7.8]
- rho (ACN19N_02770): transcription termination factor Rho [K03628]
- rhlB (ACN19N_07380): ATP-dependent RNA helicase RhlB [K03732; EC 5.6.2.7]
- dnaK (ACN19N_15530): molecular chaperone DnaK [K04043]
- groL (ACN19N_04215): chaperonin GroEL [K04077; EC 5.6.1.7]
